One subsystem of AGORA2 Streptococcus pneumoniae GA41301, a genome-scale metabolic model of Streptococcus pneumoniae GA41301, version 2.01: 11 reactions and 9 genes.

1. NAD Kinase, EC 2.7.1.23
   ATP + Nicotinamide adenine dinucleotide => ADP + proton + Nicotinamide adenine dinucleotide phosphate  (cytosol)
   Genes: SPAR68_RS09070

2. NAD kinase (dTTP), EC 2.7.1.23
   dTTP + Nicotinamide adenine dinucleotide => dTDP + proton + Nicotinamide adenine dinucleotide phosphate  (cytosol)
   Genes: SPAR68_RS09070

3. Nicotinate-Nucleotide Diphosphorylase (Carboxylating), EC 2.4.2.19
   2 proton + 5-Phospho-alpha-D-ribose 1-diphosphate + quinolinate(2-) => Carbon dioxide + Nicotinate D-ribonucleotide + Diphosphate  (cytosol)
   Genes: 760809.3.2100.peg

4. Nicotinate-Nucleotide Adenylyltransferase, EC 2.7.7.1, 2.7.7.18
   ATP + proton + Nicotinate D-ribonucleotide => Deamino-NAD+ + Diphosphate  (cytosol)
   Genes: 760809.3.1798_4.peg

5. NAD synthase (nh3), EC 6.3.1.5, 6.3.5.1
   ATP + Deamino-NAD+ + Ammonium => AMP + proton + Nicotinamide adenine dinucleotide + Diphosphate  (cytosol)
   Genes: 760809.3.1457.peg

6. Nicotinate-nucleotide dimethylbenzimidazole phosphoribosyltransferase, EC 2.4.2.21
   5,6-Dimethylbenzimidazole + Nicotinate D-ribonucleotide => N1-(5-Phospho-alpha-D-ribosyl)-5,6-dimethylbenzimidazole + proton + Nicotinate  (cytosol)

7. NAPRTase, EC 2.4.2.11
   proton + Nicotinate + 5-Phospho-alpha-D-ribose 1-diphosphate => Nicotinate D-ribonucleotide + Diphosphate  (cytosol)
   Genes: SPAR68_RS10390

8. nucleotide phosphatase, EC 2.4.2.1
   proton + Nicotinate + alpha-D-Ribose 1-phosphate <=> Nicotinate D-ribonucleoside + hydrogenphosphate  (cytosol)
   Genes: SPAR68_RS07580 or SPAR68_RS07595

9. NADH peroxidase
   Hydrogen peroxide + proton + Nicotinamide adenine dinucleotide - reduced => 2 Water + Nicotinamide adenine dinucleotide  (cytosol)
   Genes: SPAR68_RS10620

10. Purine-Nucleoside Phosphorylase, EC 2.4.2.-, 2.4.2.1
   hydrogenphosphate + N-Ribosylnicotinamide <=> proton + Nicotinamide + alpha-D-Ribose 1-phosphate  (cytosol)
   Genes: (SPAR68_RS07595 or SPAR68_RS07580) or SPAR68_RS07580

11. nicotinamidase, EC 3.5.1.19
   Water + Nicotinamide => Nicotinate + Ammonium  (cytosol)
   Genes: SPAR68_RS11140

Subsystem: NAD metabolism